SRR9220161.asm1 (Gibbons-Lab/2021_microbiome_course_data): Phosphate and sulfur
Organism: an organism or community that the file does not name
8 reactions and 3 genes.
The model file names no subsystems; reactions are grouped by the subsystem or pathway that their identifiers have in BiGG, VMH, KEGG or MetaCyc, so a group may be only a fragment of its pathway.

- Ethanesulfonate + Flavin mononucleotide reduced C17H21N4O9P + O2 => Acetaldehyde + FMN C17H19N4O9P + H2O + H+ + Sulfite in the cytosol. FMN dependent monooxygenase  ethanesulfonate, encoded by k141_19_27.
- 3 H2O + Hydrogen sulfide + 3 Nicotinamide adenine dinucleotide phosphate <=> 5 H+ + 3 Nicotinamide adenine dinucleotide phosphate - reduced + Sulfite in the cytosol. Sulfite reductase  NADPH2 (EC 1.8.1.2), encoded by k141_56_110 or k141_56_111.
- Butanesulfonate + Flavin mononucleotide reduced C17H21N4O9P + O2 => Butanal + FMN C17H19N4O9P + H2O + H+ + Sulfite in the cytosol. FMN dependent monooxygenase  butanesulfonate, encoded by k141_19_27.
- Flavin mononucleotide reduced C17H21N4O9P + Hexanesulfonate + O2 => FMN C17H19N4O9P + H2O + H+ + Hexanal + Sulfite in the cytosol. FMN dependent monooxygenase  hexanesulfonate, encoded by k141_19_27.
- Flavin mononucleotide reduced C17H21N4O9P + O2 + Taurine => Aminoacetaldehyde C2H5NO + FMN C17H19N4O9P + H2O + H+ + Sulfite in the cytosol. FMN dependent monooxygenase  taurine, encoded by k141_19_27.
- Flavin mononucleotide reduced C17H21N4O9P + O2 + Sulfoacetate => FMN C17H19N4O9P + Glyoxylate + H2O + H+ + Sulfite in the cytosol. FMN dependent monooxygenase  sulfoacetate, encoded by k141_19_27.
- Flavin mononucleotide reduced C17H21N4O9P + Isethionate + O2 => FMN C17H19N4O9P + Glycolaldehyde + H2O + H+ + Sulfite in the cytosol. FMN dependent monooxygenase  isethionate, encoded by k141_19_27.
- Flavin mononucleotide reduced C17H21N4O9P + Methanesulfonate + O2 => Formaldehyde + FMN C17H19N4O9P + H2O + H+ + Sulfite in the cytosol. FmnRD dependent monooxygenase  methanesulfonate, encoded by k141_19_27.